5-aminoimidazole ribonucleotide biosynthesis II in an organism or community that the file does not name
Subsystem of B_wexlerae (DriesClose/Validation-PaRMMoSaHN), a genome-scale metabolic model of an organism or community that the file does not name. It holds 4 reactions and 4 genes.

- H2O + L-Glutamine + PRPP -> PPi + H+ + L-Glutamate + 5-Phosphoribosylamine in the cytosol. 5-phosphoribosylamine:diphosphate phospho-alpha-D-ribosyltransferase (glutamate-amidating) (EC 2.4.2.14), encoded by KMAKEL_01185.
- ATP + Glycine + 5-Phosphoribosylamine -> Phosphate + H+ + ADP + GAR in the cytosol. 5-Phospho-D-ribosylamine:glycine ligase (ADP-forming) (EC 6.3.4.13, 6.3.1.3), encoded by KMAKEL_02005.
- H2O + ATP + L-Glutamine + N-Formyl-GAR -> Phosphate + H+ + ADP + L-Glutamate + 5'-Phosphoribosylformylglycinamidine in the cytosol. 5'-Phosphoribosylformylglycinamide:L-glutamine amido-ligase (ADP-forming) (EC 6.3.5.3), encoded by KMAKEL_14775.
- ATP + 5'-Phosphoribosylformylglycinamidine -> Phosphate + H+ + ADP + AIR in the cytosol. 2-(Formamido)-N1-(5-phosphoribosyl)acetamidine cyclo-ligase (ADP-forming) (EC 6.3.3.1), encoded by KMAKEL_02015.

Genes: KMAKEL_01185, KMAKEL_02005, KMAKEL_02015, KMAKEL_14775